793_or_mb1_mdr_rdr_dp_mb2_lib_bz_fix (JorgeAEP/JorgeEspejel_MasterThesis): Pyrimidine catabolism
Organism: an organism or community that the file does not name
5 reactions and 4 genes.
The model file names no subsystems; reactions are grouped by the subsystem or pathway that their identifiers have in BiGG, VMH, KEGG or MetaCyc, so a group may be only a fragment of its pathway.

1. Dihydropyrimidinase (5,6-dihydrouracil) (DHPM1), EC 3.5.2.2
   5,6-dihydrouracil + H2O → N-Carbamoyl-beta-alanine + H+  (cytosol)
   Genes: COIDJP_01891

2. Dihydropyrimidinase (dihydrothymine) (DHPM2), EC 3.5.2.2
   5,6-Dihydrothymine + H2O → 3-Ureidoisobutyrate + H+  (cytosol)
   Genes: COIDJP_01891

3. Beta-ureidopropionase (D-3-amino-isobutanoate forming) (BUP2)
   3-Ureidoisobutyrate + H2O + 2 H+ → D-3-Amino-isobutanoate + CO2 + Ammonium  (cytosol)
   Genes: COIDJP_04501

4. Dihydrouracil dehydrogenase (NADP) (DURAD), EC 1.3.1.2
   5,6-dihydrouracil + NADP+ ⇌ H+ + NADPH + Uracil  (cytosol)
   Genes: COIDJP_01889 and COIDJP_01890

5. Dihydrothymin dehydrogenase (NADP) (DURAD2), EC 1.3.1.2
   5,6-Dihydrothymine + NADP+ ⇌ H+ + NADPH + Thymine  (cytosol)
   Genes: COIDJP_01889 and COIDJP_01890